De Novo Triacylglycerol Biosynthesis TG(20:1(11Z)/20:1(11Z)/20:4(8Z,11Z,14Z,17Z)) (SMP0022751, PW023626)

Organism: Homo sapiens
Category: Metabolic

Description:
A triglyceride (TG, triacylglycerol, TAG, or triacylglyceride) is an ester derived from glycerol and three fatty acids. Triglycerides are the main constituents of body fat in humans and other animals, as well as vegetable fat. They are also present in the blood to enable the bidirectional transference of adipose fat and blood glucose from the liver, and are a major component of human skin oils. (Wikipedia) De novo biosynthesis of triglycerides is also known as the phosphatidic acid pathway, and it is mainly associated with the liver and adipose tissue. All membrane-localized enzymes are coloured dark green in the image. First, dihydroxyacetone phosphate (or glycerone phosphate) from glycolysis is used by the cytosolic enzyme glycerol-3-phosphate dehydrogenase [NAD(+)] to synthesize sn-glycerol 3-phosphate. Second, the mitochondrial outer membrane enzyme glycerol-3-phosphate acyltransferase esterifies an acyl-group to the sn-1 position of sn-glycerol 3-phosphate to form 1-acyl-sn-glycerol 3-phosphate (lysophosphatidic acid or LPA). The next three steps are localized to the endoplasmic reticulum membrane. The enzyme 1-acyl-sn-glycerol-3-phosphate acyltransferase converts LPA into phosphatidic acid (1,2-diacyl-sn-glycerol 3-phosphate) by esterifying an acyl-group to the sn-2 position of the glycerol backbone. Next, magnesium-dependent phosphatidate phosphatase catalyzes the conversion of phosphatidic acid into diacylglycerol. Last, the enzyme diacylglycerol O-acyltransferase synthesizes triacylglycerol from diacylglycerol and a fatty acyl-CoA.

Steps:
1. NADH + Dihydroxyacetone phosphate + Hydrogen Ion => NAD + Glycerol 3-phosphate; enzyme: Glycerol-3-phosphate dehydrogenase [NAD(+)], cytoplasmic (GPD1)
2. Gondoyl-CoA + Glycerol 3-phosphate => Coenzyme A + LPA(20:1(11Z)/0:0); enzyme: Glycerol-3-phosphate acyltransferase 1, mitochondrial (GPAM)
3. Gondoyl-CoA + LPA(20:1(11Z)/0:0) => Coenzyme A + PA(20:1(11Z)/20:1(11Z)); enzyme: 1-acyl-sn-glycerol-3-phosphate acyltransferase alpha (AGPAT1)
4. Water + PA(20:1(11Z)/20:1(11Z)) => Phosphate + DG(20:1(11Z)/20:1(11Z)/0:0); enzyme: Phosphatidate phosphatase LPIN1 (LPIN1)
5. Eicosatetraenoyl-CoA + DG(20:1(11Z)/20:1(11Z)/0:0) => Coenzyme A + TG(20:1(11Z)/20:1(11Z)/20:4(8Z,11Z,14Z,17Z)); enzyme: Diacylglycerol O-acyltransferase 1 (DGAT1)

Linked pathways:
Glycolysis via Dihydroxyacetone phosphate

Proteins:
Glycerol-3-phosphate acyltransferase 1, mitochondrial (GPAM, Q9HCL2); Glycerol-3-phosphate dehydrogenase [NAD(+)], cytoplasmic (GPD1, P21695); 1-acyl-sn-glycerol-3-phosphate acyltransferase alpha (AGPAT1, Q99943); Diacylglycerol O-acyltransferase 1 (DGAT1, O75907); Phosphatidate phosphatase LPIN1 (LPIN1, Q14693)

Metabolites:
Coenzyme A; DG(20:1(11Z)/20:1(11Z)/0:0); Dihydroxyacetone phosphate; Eicosatetraenoyl-CoA; Glycerol 3-phosphate; Gondoyl-CoA; Hydrogen Ion; LPA(20:1(11Z)/0:0); NAD; NADH; PA(20:1(11Z)/20:1(11Z)); Phosphate; TG(20:1(11Z)/20:1(11Z)/20:4(8Z,11Z,14Z,17Z)); Water

References:
PMID 18238778, PMID 21873652, PMID 16214399, PMID 8944226, PMID 24549054, PMID 7772607, PMID 14702039, PMID 17974005